Sulfur metabolism in Yarrowia lipolytica
Subsystem of v4.1.2 (Halion1/dFBA-Y.lipo), a genome-scale metabolic model of Yarrowia lipolytica. It holds 16 reactions and 35 genes.

1. O-acetylhomoserine (thiol)-lyase, EC 2.5.1.47, 2.5.1.49
   methanethiol + O-acetyl-L-homoserine -> acetate + H+ + L-methionine  (cytoplasm)
   Genes: YALI0D25168g
   Evidence: PMID 15042590
   Note: Reaction included due to orthology and bidirectional BLAST with S. cerevisiae gene, added by getModelFromHomology

2. sulfate adenylyltransferase, EC 2.7.7.4
   ATP + H+ + sulphate -> 5'-adenylyl sulfate + diphosphate  (cytoplasm)
   Genes: YALI0B08184g
   Evidence: PMID 197388
   Note: Reaction included due to orthology and bidirectional BLAST with S. cerevisiae gene, added by getModelFromHomology

3. adenylyl-sulfate kinase, EC 2.7.1.25
   5'-adenylyl sulfate + ATP -> 3'-phospho-5'-adenylyl sulfate + ADP + H+  (cytoplasm)
   Genes: YALI0E00418g
   Evidence: PMID 1654509
   Note: Reaction included due to orthology with S. cerevisiae gene, added by getModelFromHomology

4. phosphoadenylyl-sulfate reductase (thioredoxin), EC 1.8.4.8
   3'-phospho-5'-adenylyl sulfate + TRX1 -> adenosine 3',5'-bismonophosphate + 2 H+ + sulphite + TRX1 disulphide  (cytoplasm)
   Genes: YALI0E31647g and YALI0B08140g
   Evidence: PMID 2203779
   Note: Reaction included due to orthology and bidirectional BLAST with S. cerevisiae gene, added by getModelFromHomology, manual curated grRules

5. 3',5'-bisphosphate nucleotidase, EC 3.1.3.7
   adenosine 3',5'-bismonophosphate + H2O -> AMP + phosphate  (cytoplasm)
   Genes: YALI0F27665g
   Evidence: PMID 7809627
   Note: Reaction included due to orthology and bidirectional BLAST with S. cerevisiae gene, added by getModelFromHomology

6. sulfite reductase (NADPH2), EC 1.8.1.2
   5 H+ + 3 NADPH + sulphite -> 3 H2O + hydrogen sulfide + 3 NADP(+)  (cytoplasm)
   Genes: YALI0E16368g and YALI0D11176g
   Note: Reaction included due to bidirectional BLAST with S. cerevisiae gene, added by getModelFromHomology

7. cysteine synthase, EC 2.5.1.47, 2.5.1.49
   hydrogen sulfide + O-acetyl-L-serine -> acetate + H+ + L-cysteine  (cytoplasm)
   Genes: YALI0D25168g
   Evidence: PMID 21623372, 7765825
   Note: Reaction included due to orthology and bidirectional BLAST with S. cerevisiae gene, added by getModelFromHomology

8. cystathionine gamma-synthase, EC 2.5.1.48
   L-cysteine + O-acetyl-L-homoserine -> acetate + H+ + L-cystathionine  (cytoplasm)
   Genes: YALI0D17402g
   Evidence: PMID 10821189
   Note: Reaction included due to orthology and bidirectional BLAST with S. cerevisiae gene, added by getModelFromHomology

9. O-acetylhomoserine (thiol)-lyase, EC 2.5.1.47, 2.5.1.49
   hydrogen sulfide + O-acetyl-L-homoserine -> acetate + H+ + L-homocysteine  (cytoplasm)
   Genes: YALI0D25168g
   Evidence: PMID 15042590
   Note: Reaction included due to orthology and bidirectional BLAST with S. cerevisiae gene, added by getModelFromHomology

10. 3'-Phospho-5'-adenylyl sulfate 3'-phosphohydrolase, EC 3.1.3.7
   3'-phospho-5'-adenylyl sulfate + H2O -> 5'-adenylyl sulfate + phosphate  (cytoplasm)
   Genes: YALI0F27665g
   Note: Reaction included from KEGG

11. (R)-lactate:ferricytochrome-c 2-oxidoreductase, EC 1.1.2.4, 1.1.99.-
   (R)-lactate [cytoplasm] + 2 ferricytochrome c [mitochondrion] -> 2 ferrocytochrome c [mitochondrion] + pyruvate [cytoplasm]
   Genes: (YALI0C06446g and YALI0D09273g) or (YALI0E03212g and YALI0D09273g)
   Note: Reaction included due to orthology and bidirectional BLAST with S. cerevisiae gene, added by getModelFromHomology, manual curated grRules

12. ferrocytochrome-c:hydrogen-peroxide oxidoreductase, EC 1.11.1.5
   2 ferrocytochrome c + hydrogen peroxide -> 2 ferricytochrome c + 2 H2O  (mitochondrion)
   Genes: YALI0D09273g and YALI0F20504g
   Note: Reaction included due to orthology and bidirectional BLAST with S. cerevisiae gene, added by getModelFromHomology, manual curated grRules

13. (R)-lactate:ferricytochrome-c 2-oxidoreductase, EC 1.1.2.4, 1.1.99.-
   (R)-lactate + 2 ferricytochrome c -> 2 ferrocytochrome c + pyruvate  (mitochondrion)
   Genes: (YALI0C06446g and YALI0D09273g) or (YALI0E03212g and YALI0D09273g)
   Note: Reaction included due to orthology and bidirectional BLAST with S. cerevisiae gene, added by getModelFromHomology, manual curated grRules

14. ferrocytochrome-c:oxygen oxidoreductase, EC 1.9.3.1
   ferrocytochrome c [mitochondrion] + 1.266 H+ [mitochondrion] + 0.25 oxygen [mitochondrion] -> ferricytochrome c [mitochondrion] + 0.633 H+ [cytoplasm] + 0.5 H2O [mitochondrion]
   Genes: YALI0D18568g and NP_075438 and NP_075434 and YALI0F04114g and YALI0E19723g and YALI0F03201g and YALI0E10144g and YALI0E16709g and YALI0F04103g and YALI0E12628g and YALI0D09273g and YALI0F03567g
   Evidence: PMID 21964735
   Note: Reaction included due to orthology and bidirectional BLAST with S. cerevisiae gene, added by getModelFromHomology, manual curated grRules

15. (S)-lactate:ferricytochrome-c 2-oxidoreductase, EC 1.1.2.3
   (S)-lactate [cytoplasm] + 2 ferricytochrome c [mitochondrion] -> 2 ferrocytochrome c [mitochondrion] + pyruvate [cytoplasm]
   Genes: YALI0E21307g and YALI0D09273g
   Note: Reaction included due to orthology and bidirectional BLAST with S. cerevisiae gene, added by getModelFromHomology, manual curated grRules

16. ubiquinol:ferricytochrome c reductase, EC 1.10.2.2
   2 ferricytochrome c [mitochondrion] + 1.266 H+ [mitochondrion] + ubiquinol-6 [mitochondrion] -> 2 ferrocytochrome c [mitochondrion] + 2.532 H+ [cytoplasm] + ubiquinone-6 [mitochondrion]
   Genes: NP_075443 and YALI0A14806g and YALI0E34037g and YALI0A02915g and YALI0F24673g and YALI0B01540g and YALI0C12210g and YALI0F01771g and YALI0A17468g and YALI0F08613g and YALI0D09273g
   Note: Reaction included due to orthology and bidirectional BLAST with S. cerevisiae gene, added by getModelFromHomology, manual curated grRules

Genes: YALI0C06446g, YALI0D09273g, YALI0E03212g, YALI0E21307g, YALI0F27665g, YALI0E00418g, YALI0D17402g, YALI0D25168g, YALI0F20504g, YALI0D18568g, NP_075438, NP_075434, YALI0F04114g, YALI0E19723g, YALI0F03201g, YALI0E10144g, YALI0E16709g, YALI0F04103g, YALI0E12628g, YALI0F03567g, NP_075443, YALI0A14806g, YALI0E34037g, YALI0A02915g, YALI0F24673g, YALI0B01540g, YALI0C12210g, YALI0F01771g, YALI0A17468g, YALI0F08613g, YALI0E31647g, YALI0B08140g, YALI0B08184g, YALI0E16368g, YALI0D11176g